One subsystem of Escherichia coli (SysBioChalmers/MESBcourse), a genome-scale metabolic model of Escherichia coli: 13 reactions and 16 genes.

1. 4-(2-Aminoethyl)-1,2-benzenediol:oxygen oxidoreductase(deaminating)(flavin-containing), EC 1.4.3.21, 1.4.3.4, 1.4.9.2
   Dopamine + H2O + O2 → 3,4-Dihydroxyphenylacetaldehyde + Hydrogen peroxide + Ammonium  (periplasm)
   Genes: ECD_01358

2. allantoinase, EC 3.5.2.5
   Allantoin + H2O → Allantoate + H+  (cytoplasm)
   Genes: ECD_00462

3. Cyanate aminohydrolase, EC 4.2.1.104
   Cyanate + 3 H+ + Bicarbonate → 2 CO2 + Ammonium  (cytoplasm)
   Genes: ECD_00294

4. NADH:flavorubredoxin oxidoreductase, EC 1.7.1.14
   H+ + NADH + 2 Nitric oxide → H2O + Nitrous oxide + NAD+  (cytoplasm)
   Genes: ECD_02560 and ECD_02561

5. Nitrate reductase (Ubiquinol-8)
   Nitrate [periplasm] + Ubiquinol-8 [cytoplasm] → H2O [periplasm] + Nitrite [periplasm] + Ubiquinone-8 [cytoplasm]
   Genes: ECD_02130 and ECD_02133 and ECD_02129 and ECD_02132 and ECD_02131

6. nitrite Reductase (Ubiquinole-8, periplasm)
   2 H+ [periplasm] + Nitrite [periplasm] + 3 Ubiquinol-8 [cytoplasm] → 2 H2O [periplasm] + Ammonium [periplasm] + 3 Ubiquinone-8 [cytoplasm]
   Genes: ECD_03942 and ECD_03943 and ECD_03944 and ECD_03945

7. nitrite Reductase (Menaquinole-8, periplasm)
   2 H+ [periplasm] + 3 Menaquinol 8 [cytoplasm] + Nitrite [periplasm] → 2 H2O [periplasm] + 3 Menaquinone 8 [cytoplasm] + Ammonium [periplasm]
   Genes: ECD_03942 and ECD_03943 and ECD_03944 and ECD_03945

8. Nitrate reductase (Menaquinol-8) (periplasm), EC 1.7.99.4
   Menaquinol 8 [cytoplasm] + Nitrate [periplasm] → H2O [periplasm] + Menaquinone 8 [cytoplasm] + Nitrite [periplasm]
   Genes: ECD_02130 and ECD_02133 and ECD_02129

9. nitric oxide dioxygenase, EC 1.14.12.17
   NADH + 2 Nitric oxide + 2 O2 → H+ + NAD+ + 2 Nitrate  (cytoplasm)
   Genes: ECD_02444

10. nitric oxide dioxygenase, EC 1.14.12.17
   NADPH + 2 Nitric oxide + 2 O2 → H+ + NADP+ + 2 Nitrate  (cytoplasm)
   Genes: ECD_02444

11. Phenethylamine oxidase, EC 1.4.3.21, 1.4.3.22, 1.4.3.4
   H2O + O2 + Phenethylamine → Hydrogen peroxide + Ammonium + Phenylacetaldehyde  (periplasm)
   Genes: ECD_01358

12. Tyramine:oxygen oxidoreductase(deaminating)(flavin-containing) (periplasm), EC 1.4.3.21, 1.4.3.22, 1.4.3.4
   H2O + O2 + Tyramine → 4-Hydroxyphenylacetaldehyde + Hydrogen peroxide + Ammonium  (periplasm)
   Genes: ECD_01358

13. Ureidoglycolate hydrolase, EC 3.5.1.116, 3.5.3.19
   H2O + 2 H+ + (-)-Ureidoglycolate → CO2 + Glyoxylate + 2 Ammonium  (cytoplasm)
   Genes: ECD_00455

Genes: ECD_01358, ECD_00462, ECD_00294, ECD_02560, ECD_02561, ECD_02130, ECD_02133, ECD_02129, ECD_02132, ECD_02131, ECD_02444, ECD_03942, ECD_03943, ECD_03944, ECD_03945, ECD_00455

Subsystem: Nitrogen Metabolism